One subsystem of 1338_or_mb1_mdr_rdr_dp_mb2_lib_bz_fix (JorgeAEP/JorgeEspejel_MasterThesis), a genome-scale metabolic model of an organism or community that the file does not name: 12 reactions and 15 genes.
The model file names no subsystems; reactions are grouped by the subsystem or pathway that their identifiers have in BiGG, VMH, KEGG or MetaCyc, so a group may be only a fragment of its pathway.

- Citrate <=> Isocitrate in the cytosol. Aconitate hydratase (EC 4.2.1.3), encoded by JHFHOD_01749.
- Isocitrate + NADP+ <=> 2-Oxoglutarate + CO2 + NADPH in the cytosol. Isocitrate dehydrogenase (NADP) (EC 1.1.1.42), encoded by JHFHOD_04377 or JHFHOD_04378.
- 2-Oxoglutarate + CoA + NAD+ => CO2 + NADH + Succinyl-CoA in the cytosol. 2-Oxogluterate dehydrogenase (EC 1.2.1.52, 1.2.4.2, 1.8.1.4, 2.3.1.61), encoded by JHFHOD_04170 or JHFHOD_04171 or JHFHOD_05131 or (JHFHOD_04170 and JHFHOD_04171).
- ATP + CoA + Succinate <=> ADP + Phosphate + Succinyl-CoA in the cytosol. Succinyl-CoA synthetase (ADP-forming) (EC 6.2.1.5), encoded by JHFHOD_02544 or (JHFHOD_02544 and JHFHOD_04369).
- 2-Oxoglutarate + CoA + 2 Oxidized ferredoxin => CO2 + 2 Reduced ferredoxin + H+ + Succinyl-CoA in the cytosol. MNXR84838, encoded by JHFHOD_04170 or (JHFHOD_02595 and JHFHOD_02717).
- 2-Oxoglutarate + H+ => CO2 + Succinic semialdehyde in the cytosol. 2 oxoglutarate decarboxylase (EC 4.1.1.71), encoded by JHFHOD_04170.
- CoA + S Succinyldihydrolipoamide => Dihydrolipoamide + Succinyl-CoA in the cytosol. Oxoglutarate dehydrogenase (dihydrolipoamide S-succinyltransferase) (EC 2.3.1.61), encoded by JHFHOD_04171.
- 2-Demethylmenaquinol 8 + Fumarate => 2-Demethylmenaquinone 8 + Succinate in the cytosol. Fumarate reductase (EC 1.3.99.1), no gene assigned.
- Fumarate + H2O <=> L-Malate in the cytosol. Fumarase (EC 4.2.1.2), encoded by JHFHOD_03383.
- L-Malate + NAD+ <=> H+ + NADH + Oxaloacetate in the cytosol. Malate dehydrogenase (EC 1.1.1.299, 1.1.1.37), encoded by JHFHOD_02091 or JHFHOD_04085 or JHFHOD_05708.
- L-Malate + Ubiquinone-8 => Oxaloacetate + Ubiquinol-8 in the cytosol. Malate dehydrogenase (ubiquinone 8 as acceptor), encoded by JHFHOD_01432.
- L-Malate + Menaquinone 8 => Menaquinol 8 + Oxaloacetate in the cytosol. Malate dehydrogenase (menaquinone 8 as acceptor), encoded by JHFHOD_01432.

Subsystem: Citric Acid Cycle